KBase model GCF_000812665.2, a genome-scale metabolic model of Falsihalocynthiibacter arcticus: subsystems with one or two reactions
The model file names no subsystems; reactions are grouped by the subsystem or pathway that their identifiers have in BiGG, VMH, KEGG or MetaCyc, so a group may be only a fragment of its pathway.

- Glycerol-3-phosphate + Ubiquinone-8 → Glycerone-phosphate + Ubiquinol-8 in the cytosol. sn-glycerol 3-phosphate:ubiquinone-8 oxidoreductase (EC 1.1.5.3, 1.1.99.5), encoded by RC74_RS13130.
- Glycerol-3-phosphate + 2-Demethylmenaquinone 8 → Glycerone-phosphate + 2-Demethylmenaquinol 8 in the cytosol. anaerobic glycerol-3-phosphate dehydrogenase (EC 1.1.5.3, 1.1.99.5), encoded by RC74_RS13130.
Subsystem: glycerol-3-phosphate to cytochrome bo oxidase electron transfer

- D-Arabinose5-phosphate ⇌ D-Ribulose5-phosphate in the cytosol. D-arabinose-5-phosphate aldose-ketose-isomerase (EC 5.3.1.13), encoded by RC74_RS06395.
Subsystem: superpathway of (Kdo)2-lipid A biosynthesis

- H2O + PPi → 2 Phosphate + H+ in the cytosol. diphosphate phosphohydrolase (EC 3.6.1.1), encoded by RC74_RS01160.
Subsystem: (aminomethyl)phosphonate degradation

- H2S2O3 + O-Acetyl-L-serine + trdrd → Acetate + H+ + Sulfite + L-Cysteine + trdox in the cytosol. O3-acetyl-L-serine:thiosulfate 2-amino-2-carboxyethyltransferase (reducing, L-cysteine-forming) (EC 2.5.1.47, 2.5.1.49), encoded by RC74_RS16010.
Subsystem: Cysteine Metabolism

- ATP + Acetate ⇌ ADP + Acetylphosphate in the cytosol. ATP:acetate phosphotransferase (EC 2.7.2.1, 2.7.2.15), encoded by RC74_RS11230 and RC74_RS05655.
- Phosphate + Acetyl-CoA ⇌ CoA + Acetylphosphate in the cytosol. acetyl-CoA:phosphate acetyltransferase (EC 2.3.1.8), encoded by RC74_RS05650.
Subsystem: Taurine and hypotaurine metabolism

- NADH + O2 + 2 H+ + 1-Hydroxy-2-naphthoate → H2O + NAD + CO2 + 1,2-Naphthalenediol in the cytosol. 1-hydroxy-2-naphthoate,NADH:oxygen oxidoreductase (2-hydroxylating, decarboxylating) (EC 1.14.13.1, 1.14.13.135), encoded by RC74_RS15665.
Subsystem: Polycyclic aromatic hydrocarbon degradation

- H2O [cytosol] → H2O [extracellular space]. H2Ot5, no gene assigned.
- L-Lysine [cytosol] + H+ [extracellular space] ⇌ L-Lysine [extracellular space] + H+ [cytosol]. L-lysine transport out via proton antiport reversible, encoded by RC74_RS00785 and RC74_RS00360.
Subsystem: Transport, Vacuolar

- H2O + Inositol 1-phosphate → Phosphate + L-Inositol in the cytosol. 1D-myo-Inositol 1-phosphate phosphohydrolase (EC 3.1.3.25), encoded by RC74_RS10245 and RC74_RS13385.
- H2O + Inositol 4-phosphate → Phosphate + L-Inositol in the cytosol. 1D-myo-Inositol 4-phosphate phosphohydrolase (EC 3.1.3.25), encoded by RC74_RS10245 and RC74_RS13385.
Subsystem: Inositol phosphate metabolism

- S-Dihydroorotate + Menaquinone 8 → Orotate + Menaquinol 8 in the cytosol. dihydroorotic acid (menaquinone-8) (EC 1.3.3.1), encoded by RC74_RS02065.
Subsystem: Purine and Pyrimidine Biosynthesis

- H2O + D-fructose-1,6-bisphosphate → Phosphate + D-fructose-6-phosphate in the cytosol. D-Fructose-1,6-bisphosphate 1-phosphohydrolase (EC 3.1.3.11), encoded by RC74_RS10500.
- D-fructose-1,6-bisphosphate ⇌ Glycerone-phosphate + Glyceraldehyde3-phosphate in the cytosol. D-fructose-1,6-bisphosphate D-glyceraldehyde-3-phosphate-lyase (glycerone-phosphate-forming) (EC 4.1.2.13), encoded by RC74_RS15030.
Subsystem: Methane metabolism

- L-Glutamate + L-3-Cyanoalanine ⇌ H2O + gamma-Glutamyl-beta-cyanoalanine in the cytosol. (5-Glutamyl)-peptide:amino-acid 5-glutamyltransferase (EC 2.3.2.2), encoded by RC74_RS05360 and RC74_RS19215.
Subsystem: Cyanoamino acid metabolism

- Glycerol-3-phosphate + strcoa → CoA + 1-octadecanoyl-sn-glycerol 3-phosphate in the cytosol. acyl-CoA:sn-glycerol-3-phosphate 1-O-acyltransferase (EC 2.3.1.15), encoded by RC74_RS08010 and RC74_RS15755.
Subsystem: superpathway of phospholipid biosynthesis I (bacteria)

- Sedoheptulose 1,7-bisphosphate ⇌ Glycerone-phosphate + D-Erythrose4-phosphate in the cytosol. Sedoheptulose 1,7-bisphosphate D-glyceraldehyde-3-phosphate-lyase (EC 4.1.2.-, 4.1.2.13), encoded by RC74_RS15030.
- D-fructose-6-phosphate + Glyceraldehyde3-phosphate ⇌ D-Xylulose5-phosphate + D-Erythrose4-phosphate in the cytosol. D-Fructose 6-phosphate:D-glyceraldehyde-3-phosphate glycolaldehyde transferase (EC 2.2.1.1), encoded by RC74_RS15245.
Subsystem: Carbon fixation in photosynthetic organisms

- ATP + NH3 + Undecaprenyl-diphospho-N-acetylmuramoyl-(N-acetylglucosamine)-L-alanyl-D-glutamyl-L-lysyl-D-alanyl-D-alanine → ADP + Phosphate + H+ + Undecaprenyl-diphospho-N-acetylmuramoyl-(N-acetylglucosamine)-L-alanyl-D-glutaminyl-L-lysyl-D-alanyl-D-alanine in the cytosol. Undecaprenyl-diphospho-N-acetylmuramoyl-(N-acetylglucosamine)- (EC 6.3.1.2), encoded by RC74_RS14580 and RC74_RS10930.
Subsystem: Peptidoglycan Metabolism

- H2O + Benzamide → NH3 + Benzoate in the cytosol. Acylamide aminohydrolase (EC 3.5.1.4), encoded by RC74_RS06035 and RC74_RS12420.
- H2O + 4-Nitrophenyl phosphate → Phosphate + PNP in the cytosol. 4-Nitrophenyl phosphate phosphohydrolase (EC 3.1.3.1, 3.1.3.2, 3.1.3.41), encoded by RC74_RS06405 and RC74_RS20525 and RC74_RS18670 and RC74_RS12050 and RC74_RS21390 and RC74_RS13990.
Subsystem: Aminobenzoate degradation

- 2 H+ + 2 O2- → O2 + H2O2 in the cytosol. Superoxide:superoxide oxidoreductase (EC 1.15.1.1), encoded by RC74_RS14445.
Subsystem: superoxide radicals degradation

- H2O + GTP → Formate + H+ + 7,8-Dihydroneopterin 3'-triphosphate in the cytosol. GTP 7,8-8,9-dihydrolase (EC 3.5.4.16), encoded by RC74_RS00250.
- 1-4-Dihydroxy-2-naphthoate + Farnesylfarnesylgeraniol → CO2 + PPi + 2-Demethylmenaquinol 8 in the cytosol. 1,4-dihydroxy-2-naphthoate octaprenyltransferase (EC 2.5.1.74), no gene assigned.
Subsystem: superpathway of chorismate metabolism

- H2O + Choline sulfate → Sulfate + H+ + Choline in the cytosol. Choline sulfate sulfohydrolase (EC 3.1.6.6), encoded by RC74_RS17790.
Subsystem: choline-O-sulfate degradation

- 2-Oxo-6-aminocaproate → H2O + H+ + delta1-Piperideine-2-carboxylate in the cytosol. 6-Amino-2-oxohexanoate cyclation, no gene assigned.
Subsystem: Lysine degradation

- Fumarate + Menaquinol 8 ⇌ Succinate + Menaquinone 8 in the cytosol. fumarate reductase (EC 1.3.99.1), encoded by RC74_RS09395 or (RC74_RS09390 and RC74_RS09385) or (RC74_RS09395 and RC74_RS09405).
- Fumarate + 2-Demethylmenaquinol 8 ⇌ Succinate + 2-Demethylmenaquinone 8 in the cytosol. fumarate reductase (EC 1.3.99.1), encoded by RC74_RS09395 or (RC74_RS09390 and RC74_RS09385) or (RC74_RS09395 and RC74_RS09405).
Subsystem: Citric Acid Cycle

- NADH + O2 + 2 H+ + SALC → H2O + NAD + CO2 + Catechol in the cytosol. salicylate,NADH:oxygen oxidoreductase (1-hydroxylating, decarboxylating) (EC 1.14.13.1), encoded by RC74_RS15665.
Subsystem: Dioxin degradation

- NADH [cytosol] + 4.5 H+ [cytosol] + Ubiquinone-8 [cytosol] ⇌ NAD [cytosol] + 3.5 H+ [extracellular space] + Ubiquinol-8 [cytosol]. NADH dehydrogenase (ubiquinone-8 & 3.5 protons) (EC 1.6.5.3), encoded by RC74_RS19910 and RC74_RS19850 and RC74_RS19870 and RC74_RS19905 and RC74_RS19855 and RC74_RS19900 and RC74_RS19860 and RC74_RS19890 and RC74_RS19865 and RC74_RS19875 and RC74_RS19930 and RC74_RS19920 and RC74_RS19885 and RC74_RS19845 and RC74_RS19925.
Subsystem: Oxidoreduction of electron transfer metabolites

- Isopentenyldiphosphate + Farnesyldiphosphate → PPi + H+ + trans,trans,cis-Geranylgeranyl diphosphate in the cytosol. Farnesyl diphosphate:Isopentenyl diphosphate farnesyl cistransferase (EC 2.5.1.-), encoded by RC74_RS17285.
Subsystem: rubber biosynthesis

- NAD + ACTN ⇌ NADH + H+ + DTYL in the cytosol. Acetoin:NAD+ oxidoreductase (EC 1.1.1.-, 1.1.1.304, 1.1.1.5), encoded by RC74_RS09300.
- ATP + CoA + Acetoacetate → PPi + AMP + H+ + Acetoacetyl-CoA in the cytosol. Acetoacetate:CoA ligase (AMP-forming) (EC 6.2.1.16), encoded by RC74_RS05190 and RC74_RS12065 and RC74_RS02050 and RC74_RS11290 and RC74_RS07780 and RC74_RS13305.
Subsystem: Butanoate metabolism

- H2O + FAD + H+ + D-Alanine ⇌ NH3 + Pyruvate + FADH2 in the cytosol. D-Amino acid dehydrogenase (EC 1.4.99.1), encoded by RC74_RS12670 and RC74_RS03305.
Subsystem: Alanine and Aspartate Metabolism

- NADP + L-Idonate ⇌ NADPH + H+ + 5-Dehydrogluconate in the cytosol. L-Idonate:NADP oxidoreductase (EC 1.1.1.128, 1.1.1.264), encoded by RC74_RS07670.
- NAD + L-Idonate ⇌ NADH + H+ + 5-Dehydrogluconate in the cytosol. L-Idonate:NAD oxidoreductase (EC 1.1.1.264, 1.1.1.366), encoded by RC74_RS07670.
Subsystem: L-idonate degradation

- NAD + 6-Phospho-D-gluconate ⇌ NADH + CO2 + D-Ribulose5-phosphate in the cytosol. rxn11040 (EC 1.1.1.343, 1.1.1.44), encoded by RC74_RS02275.
Subsystem: heterolactic fermentation

- ADP [cytosol] + Phosphate [cytosol] + 4 H+ [extracellular space] ⇌ H2O [cytosol] + ATP [cytosol] + 3 H+ [cytosol]. F(1)-ATPase (EC 3.6.3.14, 7.1.2.2), encoded by RC74_RS01220 and RC74_RS11240 and RC74_RS01230 and RC74_RS03800 and RC74_RS01225 and RC74_RS11270 and RC74_RS11265 and RC74_RS01215 and RC74_RS01210 and RC74_RS11235.
Subsystem: ATP biosynthesis

- S-Adenosyl-L-methionine + 8-Amino-7-oxononanoate ⇌ 7-8-Diaminononanoate + S-Adenosyl-4-methylthio-2-oxobutanoate in the cytosol. S-Adenosyl-L-methionine:8-amino-7-oxononanoate aminotransferase (EC 2.6.1.62), encoded by RC74_RS13340 and RC74_RS13440 and RC74_RS12925.
Subsystem: Biotin metabolism

- S-Adenosyl-L-methionine + UroporphyrinogenIII ⇌ S-Adenosyl-homocysteine + H+ + Precorrin 1 in the cytosol. S-adenosyl-L-methionine:uroporphyrinogen-III C-methyltransferase (EC 2.1.1.107), encoded by RC74_RS15835 and RC74_RS01520.
- S-Adenosyl-L-methionine + Precorrin 1 ⇌ S-Adenosyl-homocysteine + Precorrin 2 in the cytosol. S-adenosyl-L-methionine:precorrin-1 C-methyltransferase (EC 2.1.1.107), encoded by RC74_RS15835 and RC74_RS01520.
Subsystem: adenosylcobalamin biosynthesis II (aerobic)

- Succinate + Ubiquinone-8 ⇌ Fumarate + Ubiquinol-8 in the cytosol. fumarate reductase complex (i.e. FRD, involved in anaerobic respiration, repressed in aerobic respiration) (EC 1.3.5.1, 1.3.99.1), encoded by RC74_RS09395 or (RC74_RS09390 and RC74_RS09385) or (RC74_RS09395 and RC74_RS09405).
Subsystem: aerobic respiration I (cytochrome c)

- Phosphate [extracellular space] + 3 Na+ [extracellular space] ⇌ Phosphate [cytosol] + 3 Na+ [cytosol]. phosphate transport in/out via three Na+ symporter (EC 2.A.58.-.-), encoded by RC74_RS13390.
- Ca2+ [extracellular space] + H+ [cytosol] → Ca2+ [cytosol] + H+ [extracellular space]. calcium transport in/out via proton antiporter (EC 2.A.19.-.-), no gene assigned.
Subsystem: Transport, extracellular

- Pyruvate + Ciliatine ⇌ L-Alanine + Phosphonoacetaldehyde in the cytosol. (2-Aminoethyl)phosphonate:pyruvate aminotransferase (EC 2.6.1.37), encoded by RC74_RS13425.
Subsystem: Phosphonate and phosphinate metabolism

- ATP + CoA + ocdca → PPi + AMP + H+ + strcoa in the cytosol. acyl-coenzyme A ligase (EC 6.2.1.3), encoded by RC74_RS05190 and RC74_RS12065 and RC74_RS02050 and RC74_RS07780 and RC74_RS11290 and RC74_RS13305.
- ATP + CoA + Myristic acid → PPi + AMP + H+ + Myristoyl-CoA in the cytosol. acyl-coenzyme A ligase (EC 6.2.1.3), encoded by RC74_RS05190 and RC74_RS12065 and RC74_RS02050 and RC74_RS07780 and RC74_RS11290 and RC74_RS13305.
Subsystem: long-chain fatty acid activation

- FADH2 + Methacrylyl-CoA → FAD + H+ + Isobutyryl-CoA in the cytosol. isobutyryl-CoA dehydrogenase (EC 1.3.8.-), encoded by RC74_RS15210.
Subsystem: L-valine degradation I

- NAD + 3-Hydroxyisobutyrate ⇌ NADH + H+ + 3-Oxo-2-methylpropanoate in the cytosol. 3-Hydroxy-2-methylpropanoate:NAD+ oxidoreductase (EC 1.1.1.31), encoded by (RC74_RS17750 and RC74_RS15200) or (RC74_RS02125 and RC74_RS15790).
- NAD + 2-Isopropylmalate → NADH + CO2 + 4MOP in the cytosol. 3-isopropylmalate dehydrogenase, no gene assigned.
Subsystem: Valine, leucine, and isoleucine metabolism

- Fumarate + FADH2 → FAD + Succinate + H+ in the cytosol. Succinate:(acceptor) oxidoreductase (EC 1.3.99.1), encoded by RC74_RS09385 or RC74_RS09390 or (RC74_RS09395 and RC74_RS09405).
Subsystem: Carbon fixation pathways in prokaryotes

- NAD + CoA + 2-Oxoglutarate ⇌ NADH + CO2 + Succinyl-CoA in the cytosol. 2-Oxoglutarate dehydrogenase complex (EC 1.2.1.M9, 1.2.4.2, 1.8.1.4), encoded by RC74_RS09325 or RC74_RS09310 or RC74_RS09320.
Subsystem: superpathway of cytosolic glycolysis (plants), pyruvate dehydrogenase and TCA cycle

- H+ [extracellular space] + K+ [cytosol] ⇌ H+ [cytosol] + K+ [extracellular space]. potassium transport out via proton antiport (EC 2.A.37.-.-), encoded by RC74_RS16815 or RC74_RS16820.
Subsystem: Channel-type facilitator

- H2O + Acrylamide → NH3 + Acrylate in the cytosol. AMID5 (EC 3.5.1.4), encoded by RC74_RS06035 and RC74_RS12420.
Subsystem: Styrene degradation

- AMP + Triphosphate ⇌ ADP + PPi in the cytosol. adenylate kinase (Inorganic triphosphate), encoded by RC74_RS04155.
Subsystem: Nucleotide Metabolism

- S-Dihydroorotate + Ubiquinone-8 → Orotate + Ubiquinol-8 in the cytosol. (S)-dihydroorotate:quinone oxidoreductase (EC 1.3.3.1, 1.3.5.2), encoded by RC74_RS02065.
Subsystem: superpathway of histidine, purine, and pyrimidine biosynthesis

- K+ [extracellular space] ⇌ K+ [cytosol]. Potassium uptake (EC 1.A.1.-.-), encoded by RC74_RS13360 and RC74_RS05575 and RC74_RS16015.
Subsystem: Transport, Outer Membrane Porin

- NADP + D-glucose-6-phosphate ⇌ NADPH + H+ + 6-phospho-D-glucono-1-5-lactone in the cytosol. D-glucose-6-phosphate:NADP+ 1-oxidoreductase (EC 1.1.1.363, 1.1.1.49), encoded by RC74_RS15870.
Subsystem: pentose phosphate pathway (oxidative branch) I

- ATP + CoA + octadecenoate → PPi + AMP + Octadecenoyl-CoA in the cytosol. fatty-acid--CoA ligase (octadecenoate), encoded by RC74_RS05190 and RC74_RS12065 and RC74_RS02050 and RC74_RS07780 and RC74_RS11290 and RC74_RS13305.
Subsystem: Fatty acid activation

- Pyruvate + L-Aspartate4-semialdehyde → 2 H2O + H+ + Dihydrodipicolinate in the cytosol. L-Aspartate-4-semialdehyde hydro-lyase (adding pyruvate and cyclizing) (EC 4.2.1.52), no gene assigned.
Subsystem: L-lysine biosynthesis I

- Isopentenyldiphosphate + all-trans-Hexaprenyl diphosphate → PPi + H+ + all-trans-Heptaprenyl diphosphate in the cytosol. trans-hexaprenyltranstransferase (EC 2.5.1.-, 2.5.1.30), no gene assigned.
Subsystem: Teichoic acid biosynthesis

- 12 NADPH + Acetyl-CoA + 17 H+ + 6 Malonyl-CoA → 5 H2O + 12 NADP + 7 CoA + 6 CO2 + Myristic acid in the cytosol. b-ketoacyl synthetase (n-C14:0), no gene assigned.
Subsystem: Lipids

- 3 H+ + kdo2-lipid a + ADP-L-glycero-D-manno-heptose → ADP + heptosyl-kdo2-lipidA in the cytosol. heptosyltransferase I (LPS core synthesis) (EC 2.4.-.-), no gene assigned.
- ADP-L-glycero-D-manno-heptose + heptosyl-kdo2-lipidA → ADP + heptosyl-heptosyl-kdo2-lipidA in the cytosol. heptosyltransferase II (LPS core synthesis) (EC 2.-.-.-), no gene assigned.
Subsystem: Lipid A-core biosynthesis (E. coli K-12)

- NADPH + NH3 + 2 H+ + tetrahydrodipicolinate → NADP + meso-2,6-Diaminopimelate in the cytosol. diaminopimelate dehydrogenase, no gene assigned.
Subsystem: Threonine and Lysine Metabolism

- 15 NADPH + Acetyl-CoA + 22 H+ + 8 Malonyl-CoA → 7 H2O + 15 NADP + 9 CoA + 8 CO2 + octadecenoate in the cytosol. b-ketoacyl synthetase (n-C18:1), no gene assigned.
Subsystem: Fatty acid synthesis